Sulfur Metabolism (SMP0436599)

Organism: Aeromonas jandaei Riv2
Category: Metabolite Pathway / Metabolic
Propagated by homology from SMP0000939

Description:
The sulfur metabolism pathway starts in three possible ways. The first is the uptake of sulfate through an active transport reaction via a sulfate transport system containing an ATP-binding protein which hydrolyses ATP. Sulfate is converted by the sulfate adenylyltransferase enzymatic complex to adenosine phosphosulfate through the addition of adenine from a molecule of ATP, along with one phosphate group. Adenosine phosphosulfate is further converted to phoaphoadenosine phosphosulfate through an ATP hydrolysis and dehydrogenation reaction by the adenylyl-sulfate kinase. Phoaphoadenosine phosphosulfate is finally dehydrogenated and converted to sulfite by phosphoadenosine phosphosulfate reductase. This reaction requires magnesium, and adenosine 3',5'-diphosphate is the bi-product. A thioredoxin is also oxidized. Sulfite can also be produced from the dehydrogenation of cyanide along with the conversion of thiosulfate to thiocyanate by the thiosulfate sulfurtransferase enzymatic complex. Sulfite next undergoes a series of reactions that lead to the production of pyruvic acid, which is a precursor for pathways such as gluconeogenesis. The first reaction in this series is the conversion of sulfite to hydrogen sulfide through hygrogenation and the deoxygenation of sulfite to form a water molecule. The reaction is catalyzed by the sulfite reductase [NADPH] flavoprotein alpha and beta components. Siroheme, 4Fe-4S, flavin mononucleotide, and FAD function as cofactors or prosthetic groups. Hydrogen sulfide next undergoes dehydrogenation in a reversible reaction to form L-Cysteine and acetic acid, via the cysteine synthase complex and the coenzyme pyridoxal 5'-phosphate. L-Cysteine is dehydrogenated and converted to 2-aminoacrylic acid (a bronsted acid) and hydrogen sulfide(which may be reused) by a larger enzymatic complex composed of cysteine synthase A/B, protein malY, cystathionine-β-lyase, and tryptophanase, along with the coenzyme pyridoxal 5'-phosphate. 2-aminoacrylic acid isomerizes to 2-iminopropanoate, which along with a water molecule and a hydrogen ion is lastly converted to pyruvic acid and ammonium in a spontaneous fashion. The second possible initial starting point for sulfur metabolism is the import of taurine(an alternate sulfur source) into the cytoplasm via the taurine ABC transporter complex. Taurine, oxoglutaric acid, and oxygen are converted to sulfite by the alpha-ketoglutarate-dependent taurine dioxygenase. Carbon dioxide, succinic acid, and aminoacetaldehyde are bi-products of this reaction. Sulfite next enters pyruvic acid synthesis as already described. The third variant of sulfur metabolism starts with the import of an alkyl sulfate into the cytoplasm via an aliphatic sulfonate ABC transporter complex which hydrolyses ATP. The alkyl sulfate is dehydrogenated and along with oxygen is converted to sulfite and an aldehyde by the FMNH2-dependent alkanesulfonate monooxygenase enzyme. Water and flavin mononucleotide(which is used in a subsequent reaction as a prosthetic group) are also produced. Sulfite is next converted to pyruvic acid by the process already described.